One subsystem of output (mishakula-group/BioEMMA_article), a genome-scale metabolic model of an organism or community that the file does not name: 4 reactions and 2 genes.

1. UDP-N-acetyl-D-glucosamine 2-epimerase, EC 5.1.3.14
   H2O + UDP-N-acetylglucosamine → UDP + N-Acetyl-D-mannosamine  (cytosol)

2. UDP-N-acetyl-D-glucosamine 2-epimerase, EC 5.1.3.14
   UDP-N-acetylglucosamine ⇌ UDP-N-acetyl-D-mannosamine  (cytosol)
   Genes: BJKHBEAE_03061

3. N-acetyl-D-mannosamine N-acetylmannosaminohydrolase, EC 5.1.3.14
   H2O + UDP-N-acetyl-D-mannosamine → UDP + N-Acetyl-D-mannosamine  (cytosol)
   Genes: BJKHBEAE_03061

4. UDP-N-acetyl-D-glucosamine:undecaprenyl-phosphate N-acetyl-D-glucosamine phosphotransferase, EC 2.7.8.33
   UDP-N-acetylglucosamine + Undecaprenylphosphate ⇌ UMP + Undecaprenyl diphospho N-acetyl-glucosamine  (cytosol)
   Genes: BJKHBEAE_03059

Genes: BJKHBEAE_03061, BJKHBEAE_03059

Subsystem: Escherichia coli serotype O:85/Salmonella enterica serotype O:17 O antigen biosynthesis